Path2Models BMID000000142827: Valine, leucine and isoleucine biosynthesis
Organism: Helicobacter pylori (strain SouthAfrica7)
11 reactions and 2 genes.
The model assigns no subsystems; reactions are grouped by the KEGG pathway of their KEGG reaction, so a group may be only a fragment of its pathway. Arrows are two-way because the pipeline did not curate directions.

1. (S)-2-Aceto-2-hydroxybutanoate:NADP+ oxidoreductase (isomerizing), EC 1.1.1.86, 5.4.99.3
   (S)-2-hydroxy-2-ethyl-3-oxobutanoate ⇌ (R)-3-hydroxy-3-methyl-2-oxopentanoate  (intracellular)
   Genes: HPSA_01685
   KEGG R05069

2. (R)-2,3-Dihydroxy-3-methylpentanoate:NADP+ oxidoreductase (isomerizing), EC 1.1.1.86
   H(+) + (R)-3-hydroxy-3-methyl-2-oxopentanoate + NADPH ⇌ (2R,3R)-2,3-dihydroxy-3-methylpentanoate + NADP(+)  (intracellular)
   Genes: HPSA_01685
   KEGG R05068

3. (R)-2,3-Dihydroxy-3-methylbutanoate:NADP+ oxidoreductase (isomerizing), EC 1.1.1.86
   H(+) + 3-hydroxy-3-methyl-2-oxobutanoate + NADPH ⇌ NADP(+) + 2,3-dihydroxy-3-methylbutanoate  (intracellular)
   Genes: HPSA_01685
   KEGG R04440

4. 2-Acetolactate methylmutase, EC 1.1.1.86, 5.4.99.3
   3-hydroxy-3-methyl-2-oxobutanoate ⇌ 2-acetyllactate  (intracellular)
   Genes: HPSA_01685
   KEGG R03052, R05071

5. L-Valine:pyruvate aminotransferase, EC 2.6.1.66
   3-methyl-2-oxobutanoate + L-alanine zwitterion ⇌ L-valine zwitterion + pyruvate  (intracellular)
   Genes: HPSA_06965
   KEGG R01215

6. L-Valine:2-oxoglutarate aminotransferase, EC 2.6.1.42, 2.6.1.6
   3-methyl-2-oxobutanoate + L-glutamate ⇌ L-valine zwitterion + 2-oxoglutarate  (intracellular)
   Genes: HPSA_06965
   KEGG R01214

7. L-Isoleucine:2-oxoglutarate aminotransferase, EC 2.6.1.42, 2.6.1.67
   2-oxoglutarate + L-isoleucine zwitterion ⇌ (S)-3-methyl-2-oxovalerate + L-glutamate  (intracellular)
   Genes: HPSA_06965
   KEGG R02199

8. L-Isoleucine:NAD+ oxidoreductase(deaminating), EC 1.4.1.9
   H2O + L-isoleucine zwitterion + NAD(+) ⇌ H(+) + NADH(2-) + NH4(+) + (S)-3-methyl-2-oxovalerate  (intracellular)
   Genes: HPSA_06965
   KEGG R02196

9. L-leucine:NAD+ oxidoreductase (deaminating), EC 1.4.1.9
   H(+) + NADH(2-) + NH4(+) + 4-methyl-2-oxopentanoate ⇌ L-leucine zwitterion + H2O + NAD(+)  (intracellular)
   Genes: HPSA_06965
   KEGG R01088

10. L-Leucine:2-oxoglutarate aminotransferase, EC 2.6.1.42, 2.6.1.6, 2.6.1.67
   4-methyl-2-oxopentanoate + L-glutamate ⇌ L-leucine zwitterion + 2-oxoglutarate  (intracellular)
   Genes: HPSA_06965
   KEGG R01090

11. L-Valine:NAD+ oxidoreductase(deaminating), EC 1.4.1.23, 1.4.1.9
   H(+) + NADH(2-) + NH4(+) + 3-methyl-2-oxobutanoate ⇌ L-valine zwitterion + H2O + NAD(+)  (intracellular)
   Genes: HPSA_06965
   KEGG R01434

Genes: HPSA_06965, HPSA_01685